One subsystem of KBase model GCF_000022145.1, a genome-scale metabolic model of Anaeromyxobacter dehalogenans 2CP-1: 11 reactions and 10 genes.
The model file names no subsystems; reactions are grouped by the subsystem or pathway that their identifiers have in BiGG, VMH, KEGG or MetaCyc, so a group may be only a fragment of its pathway.

1. CoA:apo-[acyl-carrier-protein] pantetheinephosphotransferase, EC 2.7.8.-, 2.7.8.7
   CoA + apo-ACP <=> Adenosine 3-5-bisphosphate + ACP  (cytosol)
   Genes: A2CP1_RS12360
   KEGG R01625

2. ATP:pantothenate 4'-phosphotransferase, EC 2.7.1.33
   ATP + PAN <=> ADP + H+ + 4-phosphopantothenate  (cytosol)
   Genes: A2CP1_RS07895
   KEGG R03018

3. (R)-4'-Phosphopantothenate:L-cysteine ligase, EC 6.3.2.5
   CTP + L-Cysteine + 4-phosphopantothenate => PPi + CMP + 2 H+ + (R)-4'-Phosphopantothenoyl-L-cysteine  (cytosol)
   Genes: A2CP1_RS07970
   KEGG R04231

4. N-[(R)-4'-Phosphopantothenoyl]-L-cysteine carboxy-lyase, EC 4.1.1.36
   H+ + (R)-4'-Phosphopantothenoyl-L-cysteine => CO2 + Phosphopantetheine  (cytosol)
   Genes: A2CP1_RS07970
   KEGG R03269

5. ATP:pantetheine-4'-phosphate adenylyltransferase, EC 2.7.7.3
   ATP + Phosphopantetheine <=> PPi + Dephospho-CoA  (cytosol)
   Genes: A2CP1_RS11085
   KEGG R03035

6. ATP:dephospho-CoA 3'-phosphotransferase, EC 2.7.1.24
   ATP + Dephospho-CoA => ADP + CoA + H+  (cytosol)
   Genes: A2CP1_RS14475
   KEGG R00130

7. (R)-4'-Phosphopantothenate:L-cysteine ligase, EC 6.3.2.5, 6.3.2.51
   ATP + L-Cysteine + 4-phosphopantothenate => PPi + AMP + 2 H+ + (R)-4'-Phosphopantothenoyl-L-cysteine  (cytosol)
   Genes: A2CP1_RS07970
   KEGG R04230

8. (R)-Pantoate:NADP+ 2-oxidoreductase, EC 1.1.1.169
   NADP + Pantoate <=> NADPH + H+ + 2-Dehydropantoate  (cytosol)
   Genes: A2CP1_RS09980 or (A2CP1_RS08980 and A2CP1_RS08440)
   KEGG R02472

9. 5,10-Methylenetetrahydrofolate:3-methyl-2-oxobutanoate hydroxymethyltransferase, EC 2.1.2.11
   H2O + 3-Methyl-2-oxobutanoate + 5-10-Methylenetetrahydrofolate <=> Tetrahydrofolate + 2-Dehydropantoate  (cytosol)
   Genes: A2CP1_RS19265
   KEGG R01226

10. 2,3-Dihydroxy-3-methylbutanoate:NADP+ oxidoreductase (isomerizing), EC 1.1.1.86
   NADPH + H+ + ALCTT <=> NADP + 2,3-Dihydroxy-isovalerate  (cytosol)
   Genes: A2CP1_RS09980
   KEGG R03051

11. 2,3-Dihydroxy-3-methylbutanoate hydro-lyase, EC 4.2.1.9
   2,3-Dihydroxy-isovalerate => H2O + 3-Methyl-2-oxobutanoate  (cytosol)
   Genes: A2CP1_RS21460
   KEGG R01209

Subsystem: Pantothenate and CoA biosynthesis